Gut microbiome atlas model msp_1365: Drug metabolism - other enzymes
Organism: Megasphaera sp. UBA1696 (metagenomic species pangenome msp_1365)
9 reactions.
The model file names no subsystems; reactions are grouped by the subsystem or pathway that their identifiers have in BiGG, VMH, KEGG or MetaCyc, so a group may be only a fragment of its pathway.

- NH3 + Doxifluridine -> H2O + H+ + 5'-Deoxy-5-fluorocytidine in the cytosol. 5'-deoxy-5-fluorocytidine aminohydrolase (EC 3.5.4.5), no gene assigned.
- H2O + 5-Fluorodihydrouracil -> H+ + 2-Fluoro-3-ureidopropionic acid in the cytosol. 5,6-dihydro-5-fluorouracil amidohydrolase (EC 3.5.2.2), no gene assigned.
- PRPP + 5-FU -> PPi + 5-Fluorouridine monophosphate in the cytosol. 5-fluorouridine monophosphate:diphosphate (EC 2.4.2.10), no gene assigned.
- ATP + 5-Fluorouridine <-> ADP + 5-Fluorouridine monophosphate in the cytosol. ATP:5-fluorouridine 5'-phosphotransferase (EC 2.7.1.48), no gene assigned.
- PRPP + Mercaptopurine <-> PPi + 6-Thioinosine 5'-monophosphate in the cytosol. 6-thioinosine 5'-monophosphate:diphosphate (EC 2.4.2.8), no gene assigned.
- H2O + NAD + 6-Thioinosine 5'-monophosphate <-> NADH + H+ + 6-Thioxanthine 5'-monophosphate in the cytosol. 6-thioinosine 5'-monophosphate:NAD+ oxidoreductase (EC 1.1.1.205), no gene assigned.
- PRPP + 6-Methylmercaptopurine -> PPi + 6-Methylthioinosine-5'-monophosphate in the cytosol. 6-methylthiopurine 5'-monophosphate ribonucleotide:diphosphate (EC 2.4.2.8), no gene assigned.
- PRPP + Thioguanine <-> PPi + 6-Thioguanosine monophosphate in the cytosol. 6-thioguanosine monophosphate:diphosphate (EC 2.4.2.8), no gene assigned.
- PPi + AMP + L-Glutamate + H+ + 6-Thioguanosine monophosphate -> H2O + ATP + L-Glutamine + 6-Thioxanthine 5'-monophosphate in the cytosol. 6-thioxanthine 5'-monophosphate:L-glutamine amido-ligase (EC 6.3.5.2), no gene assigned.